Folate metabolism in Streptococcus sanguinis SK49
Subsystem of AGORA2 Streptococcus sanguinis SK49, a genome-scale metabolic model of Streptococcus sanguinis SK49, version 2.01. It holds 29 reactions and 37 genes.

1. 4-amino-4-deoxychorismate synthase (ADCS), EC 2.6.1.85
   chorismate + L-glutamine -> 4-amino-4-deoxychorismate + L-glutamate  (cytosol)
   Genes: 888808.3.367_22.peg or 888808.3.673_21.peg

2. 4-aminobenzoate synthase (ADCL), EC 4.1.3.38
   4-amino-4-deoxychorismate -> 4-Aminobenzoate + H+ + Pyruvate  (cytosol)
   Genes: 888808.3.367_22.peg

3. dihydropteroate synthase (DHPS), EC 2.5.1.15
   2-Amino-4-hydroxy-6-hydroxymethyl-7,8-dihydropteridine + 4-Aminobenzoate -> Dihydropteroate + H2O  (cytosol)
   Genes: (HMPREF9380_RS00750 or WP_004193731.1) or WP_002933221.1

4. dihydrofolate synthase (DHFS), EC 6.3.2.12
   ATP + Dihydropteroate + L-glutamate -> ADP + 7,8-Dihydrofolate + H+ + phosphate  (cytosol)
   Genes: 888808.3.2085_11_19.peg or 888808.3.220_11_19.peg

5. dihydrofolate reductase (DHFOR2), EC 1.5.1.3
   7,8-Dihydrofolate + NADP+ <-> Folate + NADPH  (cytosol)
   Genes: WP_002933845.1 or WP_004193507.1 or HMPREF9380_RS01625 or HMPREF9380_RS04345

6. Dihydrofolate Reductase (DHFR), EC 1.5.1.3
   7,8-Dihydrofolate + H+ + NADPH <-> NADP+ + 5,6,7,8-Tetrahydrofolate  (cytosol)
   Genes: 888808.3.1334_12.peg

7. 5-Formyltetrahydrofolate:L-glutamate N-formiminotransferase (5MTHFGLUNFT)
   5-formyltetrahydrofolate(2-) + L-glutamate <-> H+ + N-Formyl-L-glutamate + 5,6,7,8-Tetrahydrofolate  (cytosol)
   Genes: HMPREF9380_RS07755 or WP_032907231.1

8. TetrahydrofolateL-glutamate gamma-ligase (ADP-forming) (FPGS_tm), EC 6.3.2.17
   ATP + L-glutamate + 5,6,7,8-Tetrahydrofolate -> ADP + H+ + phosphate + Tetrahydrofolyl-[Glu](2)  (cytosol)
   Genes: 888808.3.2085_11_19.peg or 888808.3.220_11_19.peg

9. Formate-Tetrahydrofolate Ligase (FTHFL), EC 6.3.2.17
   ATP + Formate + 5,6,7,8-Tetrahydrofolate -> 10-Formyltetrahydrofolate + ADP + phosphate  (cytosol)
   Genes: HMPREF9380_RS08900 or HMPREF9380_RS04775 or WP_002933704.1 or WP_032907179.1

10. Folylpolyglutamate Synthetase (10Fthf) (FPGS7), EC 6.3.2.17
   10-Formyltetrahydrofolate + ATP + 4 L-glutamate -> 10-formyltetrahydrofolate-[Glu](5) + ADP + 3 H2O + H+ + phosphate  (cytosol)
   Genes: (WP_004193728.1 or WP_032907142.1 or HMPREF9380_RS09785 or HMPREF9380_RS00755) and (HMPREF9380_RS00755 or HMPREF9380_RS09785)

11. Methenyltetrahydrofolate Cyclohydrolase (MTHFC), EC 3.5.4.9
   H2O + 5,10-Methenyltetrahydrofolate <-> 10-Formyltetrahydrofolate + H+  (cytosol)
   Genes: (WP_032907179.1 or WP_002933704.1 or HMPREF9380_RS04775 or HMPREF9380_RS08900) or (HMPREF9380_RS07360 and HMPREF9380_RS07360)

12. Glutamate formiminotransferase (EC 2.1.2.5) @ Glutamate formyltransferase (GLUFORT)
   5-Formiminotetrahydrofolate + L-glutamate <-> N-Formimidoyl-L-glutamate + H+ + 5,6,7,8-Tetrahydrofolate  (cytosol)
   Genes: (WP_002932186.1 or HMPREF9380_RS08890) or (WP_032907231.1 or HMPREF9380_RS07755)

13. Glycine Cleavage System (GLYCL), EC 2.1.2.10
   Glycine + NAD+ + 5,6,7,8-Tetrahydrofolate -> CO2 + 5,10-Methylenetetrahydrofolate + NADH + Ammonium  (cytosol)
   Genes: HMPREF9380_RS10190 or WP_002931743.1

14. methylenetetrahydrofolate reductase NADPH2 (METFR), EC 1.5.1.20
   5-Methyltetrahydrofolate + NADP+ <-> 2 H+ + 5,10-Methylenetetrahydrofolate + NADPH  (cytosol)
   Genes: HMPREF9380_RS08980

15. Methylenetetrahydrofolate Dehydrogenase (NADP) (MTHFD), EC 1.5.1.5
   5,10-Methylenetetrahydrofolate + NADP+ <-> 5,10-Methenyltetrahydrofolate + NADPH  (cytosol)
   Genes: HMPREF9380_RS07360 and HMPREF9380_RS07360

16. aminomethyltransferase (FOMETR)
   5-formyltetrahydrofolate(2-) + H+ <-> H2O + 5,10-Methenyltetrahydrofolate  (cytosol)
   Genes: WP_002931743.1 or HMPREF9380_RS10190

17. Formiminotetrahydrofolate Cyclodeaminase (Ec 4.3.1.4) (FORTHFC), EC 3.2.1.18
   5-Formiminotetrahydrofolate + 2 H+ <-> 5,10-Methenyltetrahydrofolate + Ammonium  (cytosol)
   Genes: HMPREF9380_RS08895

18. rxn03005 (THFHL)
   N2-Formyl-N1-(5-phospho-D-ribosyl)glycinamide + 2 H+ + 5,6,7,8-Tetrahydrofolate <-> N1-(5-Phospho-D-ribosyl)glycinamide + H2O + 5,10-Methenyltetrahydrofolate  (cytosol)
   Genes: WP_002931743.1 or HMPREF9380_RS10190

19. dihydropteroate synthase (FOLD3), EC 2.5.1.15
   2-Amino-4-hydroxy-6-hydroxymethyl-7,8-dihydropteridine diphosphate + 4-Aminobenzoate -> Dihydropteroate + Diphosphate  (cytosol)
   Genes: 888808.3.2086.peg

20. alkaline phosphatase (Dihydroneopterin) (AKP1), EC 3.1.3.1
   7,8-dihydroneopterin 3-triphosphate(4-) + 3 H2O -> Dihydroneopterin + 2 H+ + 3 phosphate  (cytosol)
   Genes: WP_002933203.1

21. dihydroneopterin aldolase (DHNPA), EC 4.1.2.25
   Dihydroneopterin -> 2-Amino-4-hydroxy-6-hydroxymethyl-7,8-dihydropteridine + glycolaldehyde  (cytosol)
   Genes: 888808.3.2083_7.peg

22. 2-amino-4-hydroxy-6-hydroxymethyldihydropteridine diphosphokinase (HPPK), EC 2.7.6.3
   2-Amino-4-hydroxy-6-hydroxymethyl-7,8-dihydropteridine + ATP -> 2-Amino-4-hydroxy-6-hydroxymethyl-7,8-dihydropteridine diphosphate + AMP + H+  (cytosol)
   Genes: 888808.3.2083_7.peg

23. Meso-diaminopimelate D-dehydrogenase (DAPMDH), EC 1.4.1.16
   meso-2,6-Diaminoheptanedioate + H2O + NADP+ <-> H+ + L-2-Amino-6-oxopimelate + NADPH + Ammonium  (cytosol)
   Genes: 888808.3.1756.peg

24. Dihydroneopterin triphosphate pyrophosphatase (DNTPPA), EC 3.6.1.-
   7,8-dihydroneopterin 3-triphosphate(4-) + H2O -> Dihydroneopterin monophosphate + H+ + Diphosphate  (cytosol)
   Genes: 888808.3.899_4.peg

25. 5-Formethyltetrahydrofolate Cyclo-Ligase (FTHFCL), EC 6.3.3.2
   5-formyltetrahydrofolate(2-) + ATP -> ADP + 5,10-Methenyltetrahydrofolate + phosphate  (cytosol)
   Genes: WP_004193920.1 or HMPREF9380_RS00205

26. GTP 7, 8-8, 9-Dihydrolase (r0120), EC 3.5.4.16
   GTP + H2O -> Formamidopyrimidine nucleoside triphosphate  (cytosol)
   Genes: HMPREF9380_RS00760

27. Formamidopyrimidine Nucleoside Triphosphate 7, 8-8, 9-Dihydrolase (r0775), EC 3.5.4.16
   Formamidopyrimidine nucleoside triphosphate + H2O -> 2,5-Diaminopyrimidine nucleoside triphosphate + Formate + H+  (cytosol)
   Genes: HMPREF9380_RS00760

28. GTP 7, 8-8, 9-Dihydrolase (r0777), EC 3.5.4.16
   2,5-Diaminopyrimidine nucleoside triphosphate -> 2,5-Diamino-6-(5-triphosphoryl-3,4-trihydroxy-2-oxopentyl)- amino-4-oxopyrimidine  (cytosol)
   Genes: HMPREF9380_RS00760

29. 2-Amino-4-Hydroxy-6- (Erythro-1, 2, 3-Trihydroxypropyl) Dihydropteridine Triphosphate 7, 8-8, 9-Dihydrolase (r0708), EC 3.5.4.16
   7,8-dihydroneopterin 3-triphosphate(4-) + H2O -> 2,5-Diamino-6-(5-triphosphoryl-3,4-trihydroxy-2-oxopentyl)- amino-4-oxopyrimidine  (cytosol)
   Genes: HMPREF9380_RS00760

Genes: HMPREF9380_RS07755, WP_032907231.1, 888808.3.367_22.peg, 888808.3.673_21.peg, WP_002933203.1, 888808.3.1756.peg, WP_002933845.1, WP_004193507.1, HMPREF9380_RS01625, HMPREF9380_RS04345, 888808.3.1334_12.peg, 888808.3.2085_11_19.peg, 888808.3.220_11_19.peg, 888808.3.2083_7.peg, HMPREF9380_RS00750, WP_004193731.1, WP_002933221.1, 888808.3.899_4.peg, 888808.3.2086.peg, WP_002931743.1, HMPREF9380_RS10190, HMPREF9380_RS08895, WP_004193728.1, WP_032907142.1, HMPREF9380_RS09785, HMPREF9380_RS00755, WP_004193920.1, HMPREF9380_RS00205, HMPREF9380_RS08900, HMPREF9380_RS04775, WP_002933704.1, WP_032907179.1, WP_002932186.1, HMPREF9380_RS08890, HMPREF9380_RS08980, HMPREF9380_RS07360, HMPREF9380_RS00760